Cardiolipin Biosynthesis CL(i-13:0/16:0/20:0/22:0) (SMP0235474)

Organism: Homo sapiens
Category: Metabolite Pathway / Metabolic

Description:
Cardiolipin (CL) is an important component of the inner mitochondrial membrane where it constitutes about 20% of the total lipid composition. It is essential for the optimal function of numerous enzymes that are involved in mitochondrial energy metabolism (Wikipedia). Cardiolipin biosynthesis occurs mainly in the mitochondria, but there also exists an alternative synthesis route for CDP-diacylglycerol that takes place in the endoplasmic reticulum. This second route may supplement this pathway. All membrane-localized enzymes are coloured dark green in the image. First, dihydroxyacetone phosphate (or glycerone phosphate) from glycolysis is used by the cytosolic enzyme glycerol-3-phosphate dehydrogenase [NAD(+)] to synthesize sn-glycerol 3-phosphate. Second, the mitochondrial outer membrane enzyme glycerol-3-phosphate acyltransferase esterifies an acyl-group to the sn-1 position of sn-glycerol 3-phosphate to form 1-acyl-sn-glycerol 3-phosphate (lysophosphatidic acid or LPA). Third, the enzyme 1-acyl-sn-glycerol-3-phosphate acyltransferase converts LPA into phosphatidic acid (PA or 1,2-diacyl-sn-glycerol 3-phosphate) by esterifying an acyl-group to the sn-2 position of the glycerol backbone. PA is then transferred to the inner mitochondrial membrane to continue cardiolipin synthesis. Fourth, magnesium-dependent phosphatidate cytidylyltransferase catalyzes the conversion of PA into CDP-diacylglycerol. Fifth, CDP-diacylglycerol--glycerol-3-phosphate 3-phosphatidyltransferase synthesizes phosphatidylglycerophosphate (PGP). Sixth, phosphatidylglycerophosphatase and protein-tyrosine phosphatase dephosphorylates PGP to form phosphatidylglycerol (PG). Last, cardiolipin synthase catalyzes the synthesis of cardiolipin by transferring a phosphatidyl group from a second CDP-diacylglycerol to PG. It requires a divalent metal cation cofactor.

Proteins:
Glycerol-3-phosphate dehydrogenase [NAD(+)], cytoplasmic (GPD1, P21695); 1-Acyl-sn-glycerol-3-phosphate acyltransferase epsilon (AGPAT5, Q9NUQ2); Phosphatidate cytidylyltransferase 2 (CDS2, O95674); CDP-diacylglycerol--glycerol-3-phosphate 3-phosphatidyltransferase, mitochondrial (PGS1, Q32NB8); Phosphatidylglycerophosphatase and protein-tyrosine phosphatase 1 (PTPMT1, Q8WUK0); Cardiolipin synthase (CRLS1, Q9UJA2); Glycerol-3-phosphate acyltransferase

Genes in the diagram:
GPAM

Metabolites:
CDP-DG(20:0/22:0); Coenzyme A; Cytidine monophosphate; Cytidine triphosphate; Dihydroxyacetone phosphate; Glycerol 3-phosphate; Hydrogen Ion; Isotridecanoyl-CoA; LysoPA(i-13:0/0:0); NAD; NADH; PG(16:0/16:0); Phosphate; Pyrophosphate; Water

Reactions among these elements:
1. Dihydroxyacetone phosphate + NADH => Glycerol 3-phosphate + NAD; catalyst: Glycerol-3-phosphate dehydrogenase [NAD(+)], cytoplasmic (GPD1)
2. Isotridecanoyl-CoA + Glycerol 3-phosphate => Coenzyme A + LysoPA(i-13:0/0:0); catalyst: Glycerol-3-phosphate acyltransferase (GPAM)

References:
PMID 16678169, PMID 21173190, PMID 22409430, PMID 18238778, PMID 16460752, PMID 24549054, PMID 7772607, PMID 14702039, PMID 17974005